Glycine, serine and threonine metabolism in Enterococcus faecalis V583
Subsystem of 226185.9 (emmamglass/PATHGENN), a genome-scale metabolic model of Enterococcus faecalis V583. It holds 20 reactions and 24 genes.
The model file names no subsystems; reactions are grouped by the subsystem or pathway that their identifiers have in BiGG, VMH, KEGG or MetaCyc, so a group may be only a fragment of its pathway.
Identifiers like tex:Teth514_1080 are KEGG genes, often of other species, which seem to stand in for this genome's matching genes.

1. D-Glycerate Dehydrogenase (rxn27943_c), EC 1.1.1.26, 1.1.1.29, 1.1.1.81
   Glycerate + NAD <=> Hydroxypyruvate + NADH + H+  (cytosol)
   Genes: tex:Teth514_1080 or baci:B1NLA3E_11100

2. Serine--Glyoxylate Aminotransferase (rxn33134_c), EC 2.6.1.45
   Glyoxalate + L-Serine <=> Glycine + Hydroxypyruvate  (cytosol)
   Genes: tfr:BR63_07000

3. Glycine Transaminase (rxn35212_c), EC 2.6.1.4, 2.6.1.44
   L-Glutamate + Glyoxalate <=> 2-Oxoglutarate + Glycine  (cytosol)
   Genes: tfr:BR63_07000

4. 5,10-Methylenetetrahydrofolate:glycine hydroxymethyltransferase (rxn38130_c), EC 2.1.2.1
   L-Serine + Tetrahydrofolate <=> H2O + Glycine + 5-10-Methylenetetrahydrofolate  (cytosol)
   Genes: aji:C0Z10_10315 or efa:EF2550

5. Arginine-Glycine Transamidinase (rxn19855_c), EC 2.1.4.1
   Glycine + L-Arginine <=> Glycocyamine + Ornithine  (cytosol)
   Genes: pmad:BAY61_05430

6. Serine--Pyruvate Aminotransferase (rxn33642_c), EC 2.6.1.51
   Pyruvate + L-Serine <=> L-Alanine + Hydroxypyruvate  (cytosol)
   Genes: tfr:BR63_07000

7. D-Glycerate Dehydrogenase (rxn38885_c), EC 1.1.1.79, 1.1.1.81
   NADP + Glycerate <=> NADPH + H+ + Hydroxypyruvate  (cytosol)
   Genes: baci:B1NLA3E_11100

8. R09800 (rxn16641_c), EC 3.5.4.44
   Ectoine + H2O <=> (2S)-2-acetamido-4-aminobutanoate  (cytosol)
   Genes: bbev:BBEV_1548

9. Homoserine Dehydrogenase (rxn27933_c), EC 1.1.1.3
   L-Homoserine + NAD <=> NADH + H+ + L-Aspartate4-semialdehyde  (cytosol)
   Genes: efa:EF2422

10. Aspartate-Semialdehyde Dehydrogenase (rxn33374_c), EC 1.2.1.11
   4-Phospho-L-aspartate + NADPH + H+ <=> Phosphate + L-Aspartate4-semialdehyde + NADP  (cytosol)
   Genes: efa:EF1183 or kci:CKCE_0405

11. Homoserine Dehydrogenase (rxn27932_c), EC 1.1.1.3
   NADP + L-Homoserine <=> NADPH + H+ + L-Aspartate4-semialdehyde  (cytosol)
   Genes: efa:EF2422

12. dihydrolipoylprotein:NAD+ oxidoreductase (rxn30386_c), EC 1.8.1.4
   Dihydrolipolprotein + NAD <=> Lipoylprotein + NADH + H+  (cytosol)
   Genes: efa:EF1661 or efa:EF1356

13. ATP:L-homoserine O-phosphotransferase (rxn38153_c), EC 2.7.1.39
   ATP + L-Homoserine => O-Phospho-L-homoserine + ADP + H+  (cytosol)
   Genes: hsw:Hsw_PA0101 or efa:EF2420

14. O-Phospho-L-homoserine phospho-lyase (adding water) (rxn31088_c), EC 4.2.3.1, 4.2.99.2
   H2O + O-Phospho-L-homoserine => L-Threonine + Phosphate  (cytosol)
   Genes: efa:EF2421

15. Creatine amidinohydrolase (rxn01142_c), EC 3.5.3.3
   Creatine + H2O => Urea + Sarcosine  (cytosol)
   Genes: mamo:A6B35_32655

16. L-O-Phosphoserine phosphohydrolase (rxn30983_c), EC 3.1.3.3
   phosphoserine + H2O => Phosphate + L-Serine  (cytosol)
   Genes: pmm:PMM0515 or obj:EIO64_02585

17. L-Serine Ammonia-Lyase (rxn32961_c), EC 4.2.1.13, 4.3.1.17, 4.3.1.19
   L-Serine => NH3 + Pyruvate  (cytosol)
   Genes: efa:EF0099 or efa:EF2721 or efl:EF62_0483 or efa:EF2722

18. L-Serine Hydro-Lyase (Adding Hydrogen Sulfide, L-Cysteine-Forming) (rxn05909_c), EC 4.2.1.22
   L-Serine + H+ + H2S <=> H2O + L-Cysteine  (cytosol)
   Genes: pbf:CFX0092_A0187

19. CYSTATHIONINE-BETA-SYNTHASE-RXN (rxn30635_c), EC 4.2.1.22
   L-Serine + Homocysteine <=> H2O + (2R)-2-azaniumyl-4-{[(2R)-2-azaniumyl-2-carboxylatoethyl]sulfanyl}butanoate  (cytosol)
   Genes: pbf:CFX0092_A0187

20. Aspartate Kinase (rxn27724_c), EC 2.7.2.4
   ATP + L-Aspartate <=> ADP + 4-Phospho-L-aspartate  (cytosol)
   Genes: efa:EF0368

Genes: tex:Teth514_1080, baci:B1NLA3E_11100, efa:EF1183, kci:CKCE_0405, bbev:BBEV_1548, efa:EF2422, efa:EF1661, efa:EF1356, efa:EF0099, efa:EF2721, efl:EF62_0483, efa:EF2722, tfr:BR63_07000, hsw:Hsw_PA0101, efa:EF2420, mamo:A6B35_32655, pmm:PMM0515, obj:EIO64_02585, aji:C0Z10_10315, efa:EF2550, efa:EF2421, efa:EF0368, pbf:CFX0092_A0187, pmad:BAY61_05430